One subsystem of SRR9275157.asm1 (Gibbons-Lab/2021_microbiome_course_data), a genome-scale metabolic model of an organism or community that the file does not name: 5 reactions and 1 gene.
The model file names no subsystems; reactions are grouped by the subsystem or pathway that their identifiers have in BiGG, VMH, KEGG or MetaCyc, so a group may be only a fragment of its pathway.

reaction | equation | compartment | EC | gene rule | PMID
4 hydroxyphenylacetate 3 monooxygenase FADH2 | 4-Hydroxyphenylacetate + FADH2 + O2 => 3-4-Dihydroxyphenylacetate + FAD + H2O | cytosol | 1.14.14.9 | - | -
3 4 dihydroxyphenylacetate 2 3 dioxygenase | 3-4-Dihydroxyphenylacetate + O2 => 2-Hydroxy-5-carboxymethylmuconate-Semialdehyde + H+ | cytosol | 1.13.11.15 | - | -
4 carboxy 2 hydroxymuconate 6 semialdehyde dehydrogenase | 2-Hydroxy-5-carboxymethylmuconate-Semialdehyde + H2O + NAD+ => 5-Carboxymethyl-2-hydroxymuconate + 2 H+ + NADH | cytosol | 1.1.1.312, 1.2.1.60 | - | -
5 carboxymethyl 2 hydroxymuconate delta isomerase | 5-Carboxymethyl-2-hydroxymuconate => 5-Carboxy-2-oxohept-3-enedioate | cytosol | 5.3.3.10 | - | -
5 carboxy 2 oxohept 3 enedioate decarboxylation | 5-Carboxy-2-oxohept-3-enedioate + H+ => 2-Hydroxyhepta-2-4-dienedioate + CO2 | cytosol | - | k141_182_57 | -

Subsystem: 4 hydroxyphenylacetate catabolism